AGORA2 Lactobacillus casei 21 1: Methionine and cysteine metabolism
Organism: Lactobacillus casei 21 1
19 reactions and 27 genes.
Reactions are grouped by the subsystem they have in other AGORA2 strains.

1. Methyltransferase (5MTHCYST), EC 2.1.1.-
   5 Methyltetrahydropteroyltri L glutamate + S-Adenosyl-L-homocysteine + proton ⇌ S-Adenosyl-L-methionine + Tetrahydropteroyltri L glutamate  (cytoplasm)
   Genes: LCA211_RS11675

2. S-adenosyl-L-methionine:S-adenosyl-L-methionine 3-amino-3-carboxypropyltransferase (AMTH3A3CPT)
   3 S-Adenosyl-L-methionine ⇌ 3 5-Methylthioadenosine + 4 proton + Nicotianamine  (cytoplasm)
   Genes: LCA211_RS11800

3. Adenosylhomocysteinase (AHC), EC 3.3.1.1
   S-Adenosyl-L-homocysteine + Water ⇌ Adenosine + L-homocysteine  (cytoplasm)
   Genes: LCA211_RS01865

4. Cystathionine Beta-Synthase (CYSTS), EC 4.2.1.22
   L-homocysteine + L-serine → L-cystathionine + Water  (cytoplasm)
   Genes: 1051651.3.590_5.peg

5. Cystathionine G-Lyase (CYSTGL), EC 4.4.1.1
   L-cystathionine + Water → 2-Oxobutanoate + L-cysteine + Ammonium  (cytoplasm)
   Genes: LCA211_RS11765

6. Cysteine Desulfhydrase (CYSDS), EC 4.4.1.1
   L-cysteine + Water → Hydrogen sulfide + Ammonium + Pyruvate  (cytoplasm)
   Genes: LCA211_RS11765 or LCA211_RS10440 or WP_003563517.1

7. cysteine synthase (CYSS), EC 2.5.1.47
   O-Acetyl-L-serine + Hydrogen sulfide → Acetate + L-cysteine + proton  (cytoplasm)
   Genes: 1051651.3.590_5.peg

8. cysteine synthase (Thiosulfate) (CYSS3r), EC 2.5.1.47
   O-Acetyl-L-serine + Reduced thioredoxin + thiosulfate(2-) ⇌ Acetate + L-cysteine + proton + Sulfite + Oxidized thioredoxin  (cytoplasm)
   Genes: LCA211_RS11800

9. L-methionine-S-oxide reductase, reversible (METSOXR1r), EC 1.8.4.13, 1.8.4.14
   L-Methionine Sulfoxide + Reduced thioredoxin ⇌ Water + L-methionine + Oxidized thioredoxin  (cytoplasm)
   Genes: LCA211_RS08145 or LCA211_RS08965

10. Methionine Adenosyltransferase (METAT), EC 2.5.1.6
   ATP + Water + L-methionine → S-Adenosyl-L-methionine + hydrogenphosphate + Diphosphate  (cytoplasm)
   Genes: LCA211_RS10540

11. 5-MethyltetrahydrofolateL-homocysteine S-methyltransferase (METSr), EC 2.1.1.13
   5-Methyltetrahydrofolate + L-homocysteine ⇌ proton + L-methionine + 5,6,7,8-Tetrahydrofolate  (cytoplasm)

12. cystathionine b-lyase (CYSTL), EC 4.4.1.8
   L-cystathionine + Water → L-homocysteine + Ammonium + Pyruvate  (cytoplasm)
   Genes: 1051651.3.891.peg

13. 5 methyltetrahydropteroyltriglutamate homocysteine S methyltransferase (MTHPTGHM), EC 2.1.1.14
   5 Methyltetrahydropteroyltri L glutamate + L-homocysteine → L-methionine + Tetrahydropteroyltri L glutamate  (cytoplasm)
   Genes: 1051651.3.622_18.peg

14. S-adenosylhomocysteine nucleosidase reversible (AHCYSNS_r), EC 3.2.2.9
   S-Adenosyl-L-homocysteine + Water ⇌ Adenine + S-Ribosyl-L-homocysteine  (cytoplasm)
   Genes: LCA211_RS08605 and LCA211_RS08605

15. S-ribosylhomocysteine cleavage enzyme (RHCCE), EC 4.4.1.21
   S-Ribosyl-L-homocysteine → 4,5-dihydroxy-2,3-pentanedione + L-homocysteine  (cytoplasm)
   Genes: LCA211_RS11015 or WP_003563944.1

16. homoserine O-succinyltransferase (HSST), EC 2.3.1.46
   L-homoserine + Succinyl-CoA → Coenzyme A + O-Succinyl-L-homoserine  (cytoplasm)
   Genes: 1051651.3.589.peg

17. 3-Mercaptolactate:NAD+ Oxidoreductase (MCLOR), EC 1.1.1.27
   3-Mercaptolactate + Nicotinamide adenine dinucleotide ⇌ proton + 3-mercaptopyruvate + Nicotinamide adenine dinucleotide - reduced  (cytoplasm)
   Genes: LCA211_RS03175 or WP_003563599.1 or LCA211_RS08505 or LCA211_RS11630 or LCA211_RS02905 or WP_003662706.1

18. Serine acetyltransferase (EC 2.3.1.30) (SERATi)
   Acetyl-CoA + L-serine → O-Acetyl-L-serine + Coenzyme A  (cytoplasm)
   Genes: 1051651.3.133_3.peg or 1051651.3.2476_4.peg or 1051651.3.3043_4.peg

19. L-Serine Ammonia-Lyase Ec:4.3.1.17 (r0060)
   L-serine → Ammonium + Pyruvate  (cytoplasm)
   Genes: LCA211_RS08975 and LCA211_RS08980

Genes: LCA211_RS11675, LCA211_RS01865, LCA211_RS08605, LCA211_RS11800, LCA211_RS11765, LCA211_RS10440, WP_003563517.1, 1051651.3.590_5.peg, 1051651.3.891.peg, 1051651.3.589.peg, LCA211_RS03175, WP_003563599.1, LCA211_RS08505, LCA211_RS11630, LCA211_RS02905, WP_003662706.1, LCA211_RS10540, LCA211_RS08145, LCA211_RS08965, 1051651.3.622_18.peg, LCA211_RS11015, WP_003563944.1, 1051651.3.133_3.peg, 1051651.3.2476_4.peg, 1051651.3.3043_4.peg, LCA211_RS08975, LCA211_RS08980